One subsystem of EMBL GEMs Desulfovibrio cf magneticus IFRC170, a genome-scale metabolic model of Desulfovibrio cf magneticus IFRC170: 22 reactions and 30 genes.
The model file names no subsystems; reactions are grouped by the subsystem or pathway that their identifiers have in BiGG, VMH, KEGG or MetaCyc, so a group may be only a fragment of its pathway.

reaction | equation | compartment | EC | gene rule | PMID
3-deoxy-D-arabino-heptulosonate 7-phosphate synthetase | D-Erythrose 4-phosphate + H2O + Phosphoenolpyruvate → 2-Dehydro-3-deoxy-D-arabino-heptonate 7-phosphate + Phosphate | cytosol | 2.5.1.54 | - | -
3-dehydroquinate synthase | 2-Dehydro-3-deoxy-D-arabino-heptonate 7-phosphate → 3-Dehydroquinate + Phosphate | cytosol | 4.2.3.4 | WP_024825999.1 | -
3-dehydroquinate dehydratase, irreversible | 3-Dehydroquinate → 3-Dehydroshikimate + H2O | cytosol | 4.2.1.10 | WP_024826483.1 | -
Shikimate dehydrogenase | 3-Dehydroshikimate + H+ + NADPH ⇌ NADP+ + Shikimate | cytosol | 1.1.1.282 | WP_024823493.1 | -
Shikimate kinase | ATP + Shikimate → ADP + H+ + Shikimate 5-phosphate | cytosol | 2.7.1.71 | WP_024823392.1 or WP_024825471.1 | -
3-phosphoshikimate 1-carboxyvinyltransferase | Phosphoenolpyruvate + Shikimate 5-phosphate ⇌ 5-O-(1-Carboxyvinyl)-3-phosphoshikimate + Phosphate | cytosol | 2.5.1.19 | WP_024823460.1 | -
Chorismate synthase | 5-O-(1-Carboxyvinyl)-3-phosphoshikimate → Chorismate + Phosphate | cytosol | 4.2.3.5 | WP_024824331.1 | -
Anthranilate synthase | Chorismate + L-Glutamine → Anthranilate + L-Glutamate + H+ + Pyruvate | cytosol | 4.1.3.27 | WP_024823462.1 or WP_024823463.1 or (WP_024823462.1 and WP_024823463.1) | -
Anthranilate phosphoribosyltransferase | Anthranilate + 5-Phospho-alpha-D-ribose 1-diphosphate → Diphosphate + N-(5-Phospho-D-ribosyl)anthranilate | cytosol | 2.4.2.18 | WP_024823462.1 or WP_024823463.1 or WP_024823465.1 | -
Phosphoribosylanthranilate isomerase (irreversible) | N-(5-Phospho-D-ribosyl)anthranilate → 1-(2-Carboxyphenylamino)-1-deoxy-D-ribulose 5-phosphate | cytosol | 5.3.1.24 | WP_024823467.1 | -
Indole-3-glycerol-phosphate synthase | 1-(2-Carboxyphenylamino)-1-deoxy-D-ribulose 5-phosphate + H+ → C'-(3-Indolyl)-glycerol 3-phosphate + CO2 + H2O | cytosol | 4.1.1.48 | WP_024823466.1 | -
Tryptophan synthase (indoleglycerol phosphate) | C'-(3-Indolyl)-glycerol 3-phosphate + L-Serine → Glyceraldehyde 3-phosphate + H2O + L-Tryptophan | cytosol | 4.2.1.20 | WP_024823469.1 or (WP_024823468.1 and WP_024823469.1) or (WP_024823469.1 and WP_024826881.1) | -
Tryptophan synthase (indoleglycerol phosphate) | C'-(3-Indolyl)-glycerol 3-phosphate → Glyceraldehyde 3-phosphate + Indole | cytosol | 4.2.1.20 | WP_024823469.1 | -
Tryptophan synthase (indole) | Indole + L-Serine → H2O + L-Tryptophan | cytosol | 4.2.1.20 | WP_024823468.1 or WP_024826881.1 | -
Phenylalanine transaminase | 2-Oxoglutarate + L-Phenylalanine ⇌ L-Glutamate + Phenylpyruvate | cytosol | 2.6.1.9 | WP_024823413.1 or WP_024823505.1 or WP_024823986.1 or WP_024824882.1 or WP_024825570.1 or WP_024826052.1 or WP_024826586.1 or WP_024826824.1 or WP_081755646.1 | -
Tyrosine transaminase | 2-Oxoglutarate + L-Tyrosine ⇌ 3-(4-Hydroxyphenyl)pyruvate + L-Glutamate | cytosol | 2.6.1.1, 2.6.1.5, 2.6.1.57 | WP_024823505.1 or WP_024823986.1 or WP_024824882.1 or WP_024825570.1 or WP_024826052.1 or WP_024826586.1 or WP_081755646.1 | -
Indolepyruvate ferredoxin oxidoreductase (hydroxyphenylpyvurate) | 3-(4-Hydroxyphenyl)pyruvate + CoA + Ferredoxin (oxidized form 4:2) ⇌ CO2 + H+ + 4 Hydroxyphenylacetyl CoA C29H42N7O18P3S + Ferredoxin (reduced form 4:2) | cytosol | - | WP_024823494.1 and WP_024823495.1 and WP_024823496.1 and WP_024823497.1 | -
Indolepyruvate ferredoxin oxidoreductase (phenylpyvurate) | CoA + Phenylpyruvate + Ferredoxin (oxidized form 4:2) ⇌ CO2 + H+ + Phenylacetyl-CoA + Ferredoxin (reduced form 4:2) | cytosol | - | WP_024823494.1 and WP_024823495.1 and WP_024823496.1 and WP_024823497.1 | -
Indolepyruvate ferredoxin oxidoreductase | CoA + Indolepyruvate + Ferredoxin (oxidized form 4:2) ⇌ CO2 + H+ + Ferredoxin (reduced form 4:2) + S-2-(indol-3-yl)acetyl-CoA | cytosol | - | WP_024823494.1 and WP_024823495.1 and WP_024823496.1 and WP_024823497.1 | -
Chorismate mutase | Chorismate → Prephenate | cytosol | 5.4.99.5 | WP_024823461.1 or WP_043772413.1 | -
Prephenate dehydrogenase | NAD+ + Prephenate → 3-(4-Hydroxyphenyl)pyruvate + CO2 + NADH | cytosol | 1.3.1.12 | WP_024823461.1 | -
Prephenate dehydratase | H+ + Prephenate → CO2 + H2O + Phenylpyruvate | cytosol | 4.2.1.91 | WP_043772413.1 | -

Subsystem: Tyrosine, Tryptophan, and Phenylalanine Metabolism